Iron uptake and metabolism in Pseudomonas putida KT2440
Subsystem of m9-EX_glc_e7.44-osmotic_stress_7minContext_Model (extrevaro/e-merlin), a genome-scale metabolic model of Pseudomonas putida KT2440. It holds 12 reactions and 19 genes.
The model file names no subsystems; reactions are grouped by the subsystem or pathway that their identifiers have in BiGG, VMH, KEGG or MetaCyc, so a group may be only a fragment of its pathway.

- 2-Oxoglutarate + L-Aspartate + O2 => Erythro 3 HydroxyL aspartate + CO2 + Succinate in the cytosol. L Aspartate 3 hydroxylase, encoded by PP_4222.
- L-2,4-Diaminobutanoate + Erythro 3 HydroxyL aspartate + L-Aspartate + Glycine + N5 hydroxyL ornithine + Ornithine + L-Serine => Ferribactin Pputida KT2440 specific + 6 H2O in the cytosol. Ferribactin synthase  P putida specific, encoded by PP_4219 and PP_4220 and PP_4221 and PP_4243.
- 2 Flavodoxin semi oxidized + Nicotinamide adenine dinucleotide phosphate - reduced => 2 Flavodoxin reduced + H+ + Nicotinamide adenine dinucleotide phosphate in the cytosol. Flavodoxin reductase (NADPH), encoded by PP_1638 and PP_4628.
- Ferredoxin (reduced form 4:2) + H+ + Nicotinamide adenine dinucleotide phosphate <=> Ferredoxin (oxidized form 4:2) + Nicotinamide adenine dinucleotide phosphate - reduced in the cytosol. Ferredoxin oxidoreductase, encoded by (PP_1625 and PP_1638) or (PP_1625 and PP_4646).
- 2 Ferredoxin oxided form 2Fe 2S + H+ + Nicotinamide adenine dinucleotide <=> 2 Ferredoxin oxided form 2Fe 2S + Nicotinamide adenine dinucleotide - reduced in the cytosol. Ferredoxin oxidoreductase, encoded by PP_0847 and PP_4646.
- O2 + Nicotinamide adenine dinucleotide - reduced + Ornithine => H2O + N5 hydroxyL ornithine + Nicotinamide adenine dinucleotide in the cytosol. L ornithine 5 monooxygenase, encoded by PP_3796.
- Ferribactin Pputida KT2440 specific => Pyoverdine precursor I in the periplasm. Pyoverdine maduration I, encoded by PP_4212 and PP_4214 and PP_4215.
- Pyoverdine precursor I => Pyoverdine P putida specific in the periplasm. Pyoverdine maduration 2, encoded by PP_4213.
- ATP C10H12N5O13P3 [cytosol] + H2O [cytosol] + Pyoverdine P putida specific [periplasm] => ADP C10H12N5O10P2 [cytosol] + H+ [cytosol] + Phosphate [cytosol] + Pyoverdine P putida specific [extracellular space]. Pyoverdine export system, encoded by PP_4209 and PP_4210 and PP_4211.
- 2 Citrate + Iron (Fe3+) <=> Fe(III)dicitrate in the cytosol. Ferric dicitrate chelation, encoded by PP_s0001.
- Ferredoxin (reduced form 4:2) + 2 Fe(III)dicitrate => 4 Citrate + Ferredoxin (oxidized form 4:2) + 2 Fe2+ in the cytosol. Ferric dicitrate reductase  frxr 42, encoded by PP_1638.
- Reduced FMN + 2 Fe(III)dicitrate => 4 Citrate + FMN C17H19N4O9P + 2 Fe2+ + 2 H+ in the cytosol. Ferric dicitrate reductase  fmn, encoded by PP_1638 or PP_4646.